One subsystem of Path2Models BMID000000142029, a genome-scale metabolic model of Shewanella baltica (strain OS678): 2 reactions and 3 genes.
The model assigns no subsystems; reactions are grouped by the KEGG pathway of their KEGG reaction, so a group may be only a fragment of its pathway. Arrows are two-way because the pipeline did not curate directions.

reaction | equation | compartment | EC | gene rule | PMID
L-tyrosine:2-oxoglutarate aminotransferase | 2-oxoglutarate + L-tyrosine zwitterion ⇌ 3-(4-hydroxyphenyl)pyruvate + L-glutamate | intracellular | 2.6.1.1, 2.6.1.5, 2.6.1.57, 2.6.1.9 | hisC or SBAL678_RS34435 or MetaCyc_GJDB_2268_MONOMER | -
L-Tyrosine:oxygen oxidoreductase (deaminating) | H(+) + H2O + dioxygen + L-tyrosine zwitterion ⇌ H(+) + NH4(+) + 3-(4-hydroxyphenyl)pyruvate + hydrogen peroxide | intracellular | 1.4.3.2 | SBAL678_RS34435 or hisC | -

Genes: hisC, SBAL678_RS34435, MetaCyc_GJDB_2268_MONOMER

Subsystem: Isoquinoline alkaloid biosynthesis